# Nucleotide metabolism - Pedobacter paludisoli MW01-1-1
KEGG pathway pedm01232
Organism: Pedobacter paludisoli MW01-1-1 (Prokaryotes > Bacteria > Bacteroidota > Sphingobacteriales)
Derived from the reference map by orthology, which does not show that the pathway is active here.
Only part of this genome's gene assignments is listed here.
Class: Pathway map

Reactions:
Xanthosine 5'-phosphate => GMP. ATP + Xanthosine 5'-phosphate + Ammonia <=> AMP + Diphosphate + GMP (R01230, EC 6.3.5.2). Catalysed by GMP synthase (glutamine-hydrolysing): guaA (ACJVDK_08835).
Xanthosine 5'-phosphate => GMP. ATP + Xanthosine 5'-phosphate + L-Glutamine + H2O <=> AMP + Diphosphate + GMP + L-Glutamate (R01231, EC 6.3.5.2). Catalysed by GMP synthase (glutamine-hydrolysing): guaA.
Hypoxanthine => IMP. IMP + Diphosphate <=> Hypoxanthine + 5-Phospho-alpha-D-ribose 1-diphosphate (R01132, EC 2.4.2.8). Catalysed by hypoxanthine phosphoribosyltransferase: hpt (ACJVDK_13440).
Guanine => GMP. GMP + Diphosphate <=> Guanine + 5-Phospho-alpha-D-ribose 1-diphosphate (R01229, EC 2.4.2.8). Catalysed by hypoxanthine phosphoribosyltransferase: hpt.
dCTP => dUTP. dCTP + H2O <=> dUTP + Ammonia (R02325, EC 3.5.4.13). Catalysed by dCTP deaminase: dcd (ACJVDK_15170).
Xanthine => Xanthosine 5'-phosphate. Xanthosine 5'-phosphate + Diphosphate <=> Xanthine + 5-Phospho-alpha-D-ribose 1-diphosphate (R02142, EC 2.4.2.8). Catalysed by hypoxanthine phosphoribosyltransferase: hpt.
